Transport, Inner Membrane in an organism or community that the file does not name (part 2 of 2)
Subsystem of 4F10 (sirno/niche_expansion_data), a genome-scale metabolic model of an organism or community that the file does not name. It holds 182 reactions and 138 genes.
The model file names no subsystems; reactions are grouped by the subsystem or pathway that their identifiers have in BiGG, VMH, KEGG or MetaCyc, so a group may be only a fragment of its pathway.

- ATP [cytosol] + H2O [cytosol] + 1,2-ditetradec-7-enoyl-sn-glycerol 3-phosphate [cytosol] => ADP [cytosol] + H+ [cytosol] + Phosphate [cytosol] + 1,2-ditetradec-7-enoyl-sn-glycerol 3-phosphate [periplasm]. Phosphatidate transport via ABC system (n-C14:1, periplasm), encoded by SEED_fig_6666666_336700_peg_1628 or SEED_fig_6666666_336700_peg_3325 or SEED_fig_6666666_336700_peg_3504.
- ATP [cytosol] + H2O [cytosol] + 1,2-dihexadecanoyl-sn-glycerol 3-phosphate [cytosol] => ADP [cytosol] + H+ [cytosol] + Phosphate [cytosol] + 1,2-dihexadecanoyl-sn-glycerol 3-phosphate [periplasm]. Phosphatidate transport via ABC system (n-C16:0, periplasm), encoded by SEED_fig_6666666_336700_peg_1628 or SEED_fig_6666666_336700_peg_3325 or SEED_fig_6666666_336700_peg_3504.
- ATP [cytosol] + H2O [cytosol] + 1,2-dihexadec-9-enoyl-sn-glycerol 3-phosphate [cytosol] => ADP [cytosol] + H+ [cytosol] + Phosphate [cytosol] + 1,2-dihexadec-9-enoyl-sn-glycerol 3-phosphate [periplasm]. Phosphatidate transport via ABC system (n-C16:1, periplasm), encoded by SEED_fig_6666666_336700_peg_1628 or SEED_fig_6666666_336700_peg_3325 or SEED_fig_6666666_336700_peg_3504.
- ATP [cytosol] + H2O [cytosol] + 1,2-dioctadecanoyl-sn-glycerol 3-phosphate [cytosol] => ADP [cytosol] + H+ [cytosol] + Phosphate [cytosol] + 1,2-dioctadecanoyl-sn-glycerol 3-phosphate [periplasm]. Phosphatidate transport via ABC system (n-C18:0, periplasm), encoded by SEED_fig_6666666_336700_peg_1628 or SEED_fig_6666666_336700_peg_3325 or SEED_fig_6666666_336700_peg_3504.
- ATP [cytosol] + H2O [cytosol] + 1,2-dioctadec-11-enoyl-sn-glycerol 3-phosphate [cytosol] => ADP [cytosol] + H+ [cytosol] + Phosphate [cytosol] + 1,2-dioctadec-11-enoyl-sn-glycerol 3-phosphate [periplasm]. Phosphatidate transport via ABC system (n-C18:1, periplasm), encoded by SEED_fig_6666666_336700_peg_1628 or SEED_fig_6666666_336700_peg_3325 or SEED_fig_6666666_336700_peg_3504.
- Sodium [periplasm] + Phenylacetic acid [periplasm] <=> Sodium [cytosol] + Phenylacetic acid [cytosol]. Phenylacetic acid transport via sodium symport MSF, no gene assigned.
- ATP [cytosol] + H2O [cytosol] + Phosphatidylethanolamine (didodecanoyl, n-C12:0) [cytosol] => ADP [cytosol] + H+ [cytosol] + Phosphate [cytosol] + Phosphatidylethanolamine (didodecanoyl, n-C12:0) [periplasm]. Phosphatidylethanolamine transport via ABC system (n-C12:0, periplasm), encoded by SEED_fig_6666666_336700_peg_1628 or SEED_fig_6666666_336700_peg_3325 or SEED_fig_6666666_336700_peg_3504.
- ATP [cytosol] + H2O [cytosol] + Phosphatidylethanolamine (ditetradecanoyl, n-C14:0) [cytosol] => ADP [cytosol] + H+ [cytosol] + Phosphate [cytosol] + Phosphatidylethanolamine (ditetradecanoyl, n-C14:0) [periplasm]. Phosphatidylethanolamine transport via ABC system (n-C14:0, periplasm), encoded by SEED_fig_6666666_336700_peg_1628 or SEED_fig_6666666_336700_peg_3325 or SEED_fig_6666666_336700_peg_3504.
- ATP [cytosol] + H2O [cytosol] + Phosphatidylethanolamine (ditetradec-7-enoyl, n-C14:1) [cytosol] => ADP [cytosol] + H+ [cytosol] + Phosphate [cytosol] + Phosphatidylethanolamine (ditetradec-7-enoyl, n-C14:1) [periplasm]. Phosphatidylethanolamine transport via ABC system (n-C14:1, periplasm), encoded by SEED_fig_6666666_336700_peg_1628 or SEED_fig_6666666_336700_peg_3325 or SEED_fig_6666666_336700_peg_3504.
- ATP [cytosol] + H2O [cytosol] + Phosphatidylethanolamine (dihexadecanoyl, n-C16:0) [cytosol] => ADP [cytosol] + H+ [cytosol] + Phosphate [cytosol] + Phosphatidylethanolamine (dihexadecanoyl, n-C16:0) [periplasm]. Phosphatidylethanolamine transport via ABC system (n-C16:0, periplasm), encoded by SEED_fig_6666666_336700_peg_1628 or SEED_fig_6666666_336700_peg_3325 or SEED_fig_6666666_336700_peg_3504.
- ATP [cytosol] + H2O [cytosol] + Phosphatidylethanolamine (dihexadec-9enoyl, n-C16:1) [cytosol] => ADP [cytosol] + H+ [cytosol] + Phosphate [cytosol] + Phosphatidylethanolamine (dihexadec-9enoyl, n-C16:1) [periplasm]. Phosphatidylethanolamine transport via ABC system (n-C16:1, periplasm), encoded by SEED_fig_6666666_336700_peg_1628 or SEED_fig_6666666_336700_peg_3325 or SEED_fig_6666666_336700_peg_3504.
- ATP [cytosol] + H2O [cytosol] + Phosphatidylethanolamine (dioctadecanoyl, n-C18:0) [cytosol] => ADP [cytosol] + H+ [cytosol] + Phosphate [cytosol] + Phosphatidylethanolamine (dioctadecanoyl, n-C18:0) [periplasm]. Phosphatidylethanolamine transport via ABC system (n-C18:0, periplasm), encoded by SEED_fig_6666666_336700_peg_1628 or SEED_fig_6666666_336700_peg_3325 or SEED_fig_6666666_336700_peg_3504.
- ATP [cytosol] + H2O [cytosol] + Phosphatidylethanolamine (dioctadec-11-enoyl, n-C18:1) [cytosol] => ADP [cytosol] + H+ [cytosol] + Phosphate [cytosol] + Phosphatidylethanolamine (dioctadec-11-enoyl, n-C18:1) [periplasm]. Phosphatidylethanolamine transport via ABC system (n-C18:1, periplasm), encoded by SEED_fig_6666666_336700_peg_1628 or SEED_fig_6666666_336700_peg_3325 or SEED_fig_6666666_336700_peg_3504.
- ATP [cytosol] + H2O [cytosol] + Phosphatidylglycerol (didodecanoyl, n-C12:0) [cytosol] => ADP [cytosol] + H+ [cytosol] + Phosphate [cytosol] + Phosphatidylglycerol (didodecanoyl, n-C12:0) [periplasm]. Phosphatidylglycerol transport via ABC system (n-C12:0, periplasm), encoded by SEED_fig_6666666_336700_peg_1628 or SEED_fig_6666666_336700_peg_3325 or SEED_fig_6666666_336700_peg_3504.
- ATP [cytosol] + H2O [cytosol] + Phosphatidylglycerol (ditetradecanoyl, n-C14:0) [cytosol] => ADP [cytosol] + H+ [cytosol] + Phosphate [cytosol] + Phosphatidylglycerol (ditetradecanoyl, n-C14:0) [periplasm]. Phosphatidylglycerol transport via ABC system (n-C14:0, periplasm), encoded by SEED_fig_6666666_336700_peg_1628 or SEED_fig_6666666_336700_peg_3325 or SEED_fig_6666666_336700_peg_3504.
- ATP [cytosol] + H2O [cytosol] + Phosphatidylglycerol (ditetradec-7-enoyl, n-C14:1) [cytosol] => ADP [cytosol] + H+ [cytosol] + Phosphate [cytosol] + Phosphatidylglycerol (ditetradec-7-enoyl, n-C14:1) [periplasm]. Phosphatidylglycerol transport via ABC system (n-C14:1, periplasm), encoded by SEED_fig_6666666_336700_peg_1628 or SEED_fig_6666666_336700_peg_3325 or SEED_fig_6666666_336700_peg_3504.
- ATP [cytosol] + H2O [cytosol] + Phosphatidylglycerol (dihexadecanoyl, n-C16:0) [cytosol] => ADP [cytosol] + H+ [cytosol] + Phosphate [cytosol] + Phosphatidylglycerol (dihexadecanoyl, n-C16:0) [periplasm]. Phosphatidylglycerol transport via ABC system (n-C16:0, periplasm), encoded by SEED_fig_6666666_336700_peg_1628 or SEED_fig_6666666_336700_peg_3325 or SEED_fig_6666666_336700_peg_3504.
- ATP [cytosol] + H2O [cytosol] + Phosphatidylglycerol (dihexadec-9-enoyl, n-C16:1) [cytosol] => ADP [cytosol] + H+ [cytosol] + Phosphate [cytosol] + Phosphatidylglycerol (dihexadec-9-enoyl, n-C16:1) [periplasm]. Phosphatidylglycerol transport via ABC system (n-C16:1, periplasm), encoded by SEED_fig_6666666_336700_peg_1628 or SEED_fig_6666666_336700_peg_3325 or SEED_fig_6666666_336700_peg_3504.
- ATP [cytosol] + H2O [cytosol] + Phosphatidylglycerol (dioctadecanoyl, n-C18:0) [cytosol] => ADP [cytosol] + H+ [cytosol] + Phosphate [cytosol] + Phosphatidylglycerol (dioctadecanoyl, n-C18:0) [periplasm]. Phosphatidylglycerol transport via ABC system (n-C18:0, periplasm), encoded by SEED_fig_6666666_336700_peg_1628 or SEED_fig_6666666_336700_peg_3325 or SEED_fig_6666666_336700_peg_3504.
- ATP [cytosol] + H2O [cytosol] + Phosphatidylglycerol (dioctadec-11-enoyl, n-C18:1) [cytosol] => ADP [cytosol] + H+ [cytosol] + Phosphate [cytosol] + Phosphatidylglycerol (dioctadec-11-enoyl, n-C18:1) [periplasm]. Phosphatidylglycerol transport via ABC system (n-C18:1, periplasm), encoded by SEED_fig_6666666_336700_peg_1628 or SEED_fig_6666666_336700_peg_3325 or SEED_fig_6666666_336700_peg_3504.
- ATP [cytosol] + H2O [cytosol] + Phosphatidylglycerophosphate (didodecanoyl, n-C12:0) [cytosol] => ADP [cytosol] + H+ [cytosol] + Phosphate [cytosol] + Phosphatidylglycerophosphate (didodecanoyl, n-C12:0) [periplasm]. Phosphatidylglycerophosphate transport via ABC system (n-C12:0, periplasm), encoded by SEED_fig_6666666_336700_peg_1628 or SEED_fig_6666666_336700_peg_3325 or SEED_fig_6666666_336700_peg_3504.
- ATP [cytosol] + H2O [cytosol] + Phosphatidylglycerophosphate (ditetradecanoyl, n-C14:0) [cytosol] => ADP [cytosol] + H+ [cytosol] + Phosphate [cytosol] + Phosphatidylglycerophosphate (ditetradecanoyl, n-C14:0) [periplasm]. Phosphatidylglycerophosphate transport via ABC system (n-C14:0, periplasm), encoded by SEED_fig_6666666_336700_peg_1628 or SEED_fig_6666666_336700_peg_3325 or SEED_fig_6666666_336700_peg_3504.
- ATP [cytosol] + H2O [cytosol] + Phosphatidylglycerophosphate (ditetradec-7-enoyl, n-C14:1) [cytosol] => ADP [cytosol] + H+ [cytosol] + Phosphate [cytosol] + Phosphatidylglycerophosphate (ditetradec-7-enoyl, n-C14:1) [periplasm]. Phosphatidylglycerophosphate transport via ABC system (n-C14:1, periplasm), encoded by SEED_fig_6666666_336700_peg_1628 or SEED_fig_6666666_336700_peg_3325 or SEED_fig_6666666_336700_peg_3504.
- ATP [cytosol] + H2O [cytosol] + Phosphatidylglycerophosphate (dihexadecanoyl, n-C16:0) [cytosol] => ADP [cytosol] + H+ [cytosol] + Phosphate [cytosol] + Phosphatidylglycerophosphate (dihexadecanoyl, n-C16:0) [periplasm]. Phosphatidylglycerophosphate transport via ABC system (n-C16:0, periplasm), encoded by SEED_fig_6666666_336700_peg_1628 or SEED_fig_6666666_336700_peg_3325 or SEED_fig_6666666_336700_peg_3504.
- ATP [cytosol] + H2O [cytosol] + Phosphatidylglycerophosphate (dihexadec-9-enoyl, n-C16:1) [cytosol] => ADP [cytosol] + H+ [cytosol] + Phosphate [cytosol] + Phosphatidylglycerophosphate (dihexadec-9-enoyl, n-C16:1) [periplasm]. Phosphatidylglycerophosphate transport via ABC system (n-C16:1, periplasm), encoded by SEED_fig_6666666_336700_peg_1628 or SEED_fig_6666666_336700_peg_3325 or SEED_fig_6666666_336700_peg_3504.
- ATP [cytosol] + H2O [cytosol] + Phosphatidylglycerophosphate (dioctadecanoyl, n-C18:0) [cytosol] => ADP [cytosol] + H+ [cytosol] + Phosphate [cytosol] + Phosphatidylglycerophosphate (dioctadecanoyl, n-C18:0) [periplasm]. Phosphatidylglycerophosphate transport via ABC system (n-C18:0, periplasm), encoded by SEED_fig_6666666_336700_peg_1628 or SEED_fig_6666666_336700_peg_3325 or SEED_fig_6666666_336700_peg_3504.
- ATP [cytosol] + H2O [cytosol] + Phosphatidylglycerophosphate (dioctadec-11-enoyl, n-C18:1) [cytosol] => ADP [cytosol] + H+ [cytosol] + Phosphate [cytosol] + Phosphatidylglycerophosphate (dioctadec-11-enoyl, n-C18:1) [periplasm]. Phosphatidylglycerophosphate transport via ABC system (n-C18:1, periplasm), encoded by SEED_fig_6666666_336700_peg_1628 or SEED_fig_6666666_336700_peg_3325 or SEED_fig_6666666_336700_peg_3504.
- ATP [cytosol] + H2O [cytosol] + Protoheme [cytosol] => ADP [cytosol] + H+ [cytosol] + Phosphate [cytosol] + Protoheme [periplasm]. Protoheme transport via ABC system (periplasm) (EC 3.6.3.41), encoded by (SEED_fig_6666666_336700_peg_1262 and SEED_fig_6666666_336700_peg_3517) or (SEED_fig_6666666_336700_peg_3517 and SEED_fig_6666666_336700_peg_3519) or (SEED_fig_6666666_336700_peg_3518 and SEED_fig_6666666_336700_peg_3519) or (SEED_fig_6666666_336700_peg_1262 and SEED_fig_6666666_336700_peg_3517 and SEED_fig_6666666_336700_peg_3519) or (SEED_fig_6666666_336700_peg_2282 and SEED_fig_6666666_336700_peg_3513 and SEED_fig_6666666_336700_peg_3514) or (SEED_fig_6666666_336700_peg_3517 and SEED_fig_6666666_336700_peg_3518 and SEED_fig_6666666_336700_peg_3519).
- H+ [periplasm] + L-Phenylalanine [periplasm] <=> H+ [cytosol] + L-Phenylalanine [cytosol]. L-phenylalanine reversible transport via proton symport (periplasm), encoded by SEED_fig_6666666_336700_peg_670.
- H+ [periplasm] + Propionate (n-C3:0) [periplasm] => H+ [cytosol] + Propionate (n-C3:0) [cytosol]. H+/Propionate symporter (periplasm), encoded by SEED_fig_6666666_336700_peg_2093.
- Sodium [periplasm] + Propionate (n-C3:0) [periplasm] => Sodium [cytosol] + Propionate (n-C3:0) [cytosol]. Na+/Propionate symporter (periplasm), encoded by SEED_fig_6666666_336700_peg_2093.
- ATP [cytosol] + H2O [cytosol] + L-Proline [periplasm] => ADP [cytosol] + H+ [cytosol] + Phosphate [cytosol] + L-Proline [cytosol]. L-proline transport via ABC system (periplasm), encoded by SEED_fig_6666666_336700_peg_178 or SEED_fig_6666666_336700_peg_257 or (SEED_fig_6666666_336700_peg_3561 and SEED_fig_6666666_336700_peg_3563) or (SEED_fig_6666666_336700_peg_3561 and SEED_fig_6666666_336700_peg_3562 and SEED_fig_6666666_336700_peg_3563) or (SEED_fig_6666666_336700_peg_568 and SEED_fig_6666666_336700_peg_569 and SEED_fig_6666666_336700_peg_570 and SEED_fig_6666666_336700_peg_571) or (SEED_fig_6666666_336700_peg_1143 and SEED_fig_6666666_336700_peg_1144 and SEED_fig_6666666_336700_peg_1146 and SEED_fig_6666666_336700_peg_1148 and SEED_fig_6666666_336700_peg_1149).
- H+ [periplasm] + L-Proline [periplasm] <=> H+ [cytosol] + L-Proline [cytosol]. L-proline reversible transport via proton symport (periplasm), no gene assigned.
- ATP [cytosol] + H2O [cytosol] + L-Prolinylglycine [periplasm] => ADP [cytosol] + H+ [cytosol] + Phosphate [cytosol] + L-Prolinylglycine [cytosol]. L-Prolinylglycine (Pro-Gly) transport via ABC system (periplasm), encoded by (SEED_fig_6666666_336700_peg_179 and SEED_fig_6666666_336700_peg_2589 and SEED_fig_6666666_336700_peg_3844) or (SEED_fig_6666666_336700_peg_179 and SEED_fig_6666666_336700_peg_3462 and SEED_fig_6666666_336700_peg_3844) or (SEED_fig_6666666_336700_peg_179 and SEED_fig_6666666_336700_peg_3461 and SEED_fig_6666666_336700_peg_3462 and SEED_fig_6666666_336700_peg_3844).
- ATP [cytosol] + H2O [cytosol] + Putrescine [periplasm] => ADP [cytosol] + H+ [cytosol] + Phosphate [cytosol] + Putrescine [cytosol]. Putrescine transport via ABC system (periplasm) (EC 3.6.3.31), encoded by SEED_fig_6666666_336700_peg_1470 or SEED_fig_6666666_336700_peg_3157 or (SEED_fig_6666666_336700_peg_2274 and SEED_fig_6666666_336700_peg_3157) or (SEED_fig_6666666_336700_peg_3129 and SEED_fig_6666666_336700_peg_3132 and SEED_fig_6666666_336700_peg_3444) or (SEED_fig_6666666_336700_peg_1467 and SEED_fig_6666666_336700_peg_1468 and SEED_fig_6666666_336700_peg_1469 and SEED_fig_6666666_336700_peg_1470) or (SEED_fig_6666666_336700_peg_1471 and SEED_fig_6666666_336700_peg_1474 and SEED_fig_6666666_336700_peg_1475 and SEED_fig_6666666_336700_peg_3443) or (SEED_fig_6666666_336700_peg_1473 and SEED_fig_6666666_336700_peg_1474 and SEED_fig_6666666_336700_peg_1475 and SEED_fig_6666666_336700_peg_1476) or (SEED_fig_6666666_336700_peg_1473 and SEED_fig_6666666_336700_peg_1474 and SEED_fig_6666666_336700_peg_1475 and SEED_fig_6666666_336700_peg_3443) or (SEED_fig_6666666_336700_peg_1876 and SEED_fig_6666666_336700_peg_3129 and SEED_fig_6666666_336700_peg_3132 and SEED_fig_6666666_336700_peg_3444) or (SEED_fig_6666666_336700_peg_1876 and SEED_fig_6666666_336700_peg_3129 and SEED_fig_6666666_336700_peg_3444 and SEED_fig_6666666_336700_peg_3445).
- P-methyltoluene [periplasm] <=> P-methyltoluene [cytosol]. P XYLtpp, no gene assigned.
- Pyridoxamine [periplasm] => Pyridoxamine [cytosol]. Pyridoxamine import, no gene assigned.
- Sodium [periplasm] + Pyruvate [periplasm] => Sodium [cytosol] + Pyruvate [cytosol]. Pyruvate transport via sodium symport, encoded by SEED_fig_6666666_336700_peg_2093.
- ATP [cytosol] + H2O [cytosol] + D-Ribose [periplasm] => ADP [cytosol] + H+ [cytosol] + Phosphate [cytosol] + D-Ribose [cytosol]. D-ribose transport via ABC system (periplasm) (EC 3.6.3.17), encoded by SEED_fig_6666666_336700_peg_2209 or SEED_fig_6666666_336700_peg_3075 or SEED_fig_6666666_336700_peg_3081 or SEED_fig_6666666_336700_peg_737 or SEED_fig_6666666_336700_peg_738 or (SEED_fig_6666666_336700_peg_2204 and SEED_fig_6666666_336700_peg_3081) or (SEED_fig_6666666_336700_peg_3079 and SEED_fig_6666666_336700_peg_3081) or (SEED_fig_6666666_336700_peg_737 and SEED_fig_6666666_336700_peg_738) or (SEED_fig_6666666_336700_peg_137 and SEED_fig_6666666_336700_peg_2209 and SEED_fig_6666666_336700_peg_3079).
- ATP [cytosol] + H2O [cytosol] + Salmochelin-S4 [cytosol] => ADP [cytosol] + H+ [cytosol] + Phosphate [cytosol] + Salmochelin-S4 [periplasm]. Salmochelin S4 transport via ABC system periplasm, encoded by SEED_fig_6666666_336700_peg_375.
- Phosphoenolpyruvate [cytosol] + Salicin [periplasm] => Pyruvate [cytosol] + Salicin 6-phosphate [cytosol]. Salicin transport via PEPPyr  periplasm, encoded by SEED_fig_6666666_336700_peg_1886.
- H+ [periplasm] + Shikimate [periplasm] => H+ [cytosol] + Shikimate [cytosol]. Shikimate transport in via proton symport (periplasm), no gene assigned.
- ATP [cytosol] + H2O [cytosol] + Sulfite [periplasm] => ADP [cytosol] + H+ [cytosol] + Phosphate [cytosol] + Sulfite [cytosol]. Sulfite transport via ABC system (periplasm), encoded by SEED_fig_6666666_336700_peg_3157.
- Phosphoenolpyruvate [cytosol] + Sucrose [periplasm] => Pyruvate [cytosol] + Sucrose 6-phosphate [cytosol]. Sucrose transport via PEP:Pyr  (periplasm), encoded by SEED_fig_6666666_336700_peg_2897.
- ATP [cytosol] + H2O [cytosol] + Taurine [periplasm] => ADP [cytosol] + H+ [cytosol] + Phosphate [cytosol] + Taurine [cytosol]. Taurine transport via ABC system (periplasm) (EC 3.6.3.36), encoded by SEED_fig_6666666_336700_peg_361 or SEED_fig_6666666_336700_peg_811 or (SEED_fig_6666666_336700_peg_361 and SEED_fig_6666666_336700_peg_362) or (SEED_fig_6666666_336700_peg_360 and SEED_fig_6666666_336700_peg_361 and SEED_fig_6666666_336700_peg_362).
- ATP [cytosol] + H2O [cytosol] + Thiamin [periplasm] => ADP [cytosol] + H+ [cytosol] + Phosphate [cytosol] + Thiamin [cytosol]. Thiamine transport via ABC system (periplasm), encoded by SEED_fig_6666666_336700_peg_3980 and SEED_fig_6666666_336700_peg_3981 and SEED_fig_6666666_336700_peg_3982.
- Toluene [periplasm] <=> Toluene [cytosol]. Toluene transport via diffusion, no gene assigned.
- Phosphoenolpyruvate [cytosol] + Trehalose [periplasm] => Pyruvate [cytosol] + Alpha,alpha'-Trehalose 6-phosphate [cytosol]. Trehalose transport via PEP:Pyr PTS (periplasm) (EC 2.7.1.69), encoded by SEED_fig_6666666_336700_peg_2897.
- H+ [periplasm] + L-Tryptophan [periplasm] <=> H+ [cytosol] + L-Tryptophan [cytosol]. L-tryptophan reversible transport via proton symport (periplasm), encoded by SEED_fig_6666666_336700_peg_670.
- H+ [periplasm] + L-Tyrosine [periplasm] <=> H+ [cytosol] + L-Tyrosine [cytosol]. L-tyrosine reversible transport via proton symport (periplasm), encoded by SEED_fig_6666666_336700_peg_670.
- H+ [periplasm] + 4-Hydroxybenzoate [periplasm] <=> 4-Hydroxybenzoate [cytosol] + H+ [cytosol]. UHBZ1t LPAREN pp RPAREN, no gene assigned.
- Urea [periplasm] <=> Urea [cytosol]. Urea transport via facilitate diffusion (periplasm), no gene assigned.
- ATP [cytosol] + H2O [cytosol] + L-Valine [periplasm] => ADP [cytosol] + H+ [cytosol] + Phosphate [cytosol] + L-Valine [cytosol]. L-valine transport via ABC system (periplasm), encoded by (SEED_fig_6666666_336700_peg_1146 and SEED_fig_6666666_336700_peg_4) or (SEED_fig_6666666_336700_peg_1146 and SEED_fig_6666666_336700_peg_1710 and SEED_fig_6666666_336700_peg_4) or (SEED_fig_6666666_336700_peg_1146 and SEED_fig_6666666_336700_peg_2741 and SEED_fig_6666666_336700_peg_3660) or (SEED_fig_6666666_336700_peg_1082 and SEED_fig_6666666_336700_peg_1373 and SEED_fig_6666666_336700_peg_3 and SEED_fig_6666666_336700_peg_6) or (SEED_fig_6666666_336700_peg_1707 and SEED_fig_6666666_336700_peg_1710 and SEED_fig_6666666_336700_peg_4 and SEED_fig_6666666_336700_peg_5) or (SEED_fig_6666666_336700_peg_568 and SEED_fig_6666666_336700_peg_569 and SEED_fig_6666666_336700_peg_570 and SEED_fig_6666666_336700_peg_571) or (SEED_fig_6666666_336700_peg_1146 and SEED_fig_6666666_336700_peg_3660 and SEED_fig_6666666_336700_peg_4 and SEED_fig_6666666_336700_peg_433 and SEED_fig_6666666_336700_peg_5) or (SEED_fig_6666666_336700_peg_2154 and SEED_fig_6666666_336700_peg_2741 and SEED_fig_6666666_336700_peg_3568 and SEED_fig_6666666_336700_peg_3660 and SEED_fig_6666666_336700_peg_5).
- H+ [periplasm] + L-Valine [periplasm] <=> H+ [cytosol] + L-Valine [cytosol]. L-valine reversible transport via proton symport (periplasm), encoded by SEED_fig_6666666_336700_peg_655.
- H+ [periplasm] + Vanillate [periplasm] <=> H+ [cytosol] + Vanillate [cytosol]. Vanillateproton symport transport, no gene assigned.
- ATP [cytosol] + H2O [cytosol] + D-Xylose [periplasm] => ADP [cytosol] + H+ [cytosol] + Phosphate [cytosol] + D-Xylose [cytosol]. D-xylose transport via ABC system (periplasm), encoded by (SEED_fig_6666666_336700_peg_3073 and SEED_fig_6666666_336700_peg_3074) or (SEED_fig_6666666_336700_peg_3073 and SEED_fig_6666666_336700_peg_3081) or (SEED_fig_6666666_336700_peg_3074 and SEED_fig_6666666_336700_peg_3081) or (SEED_fig_6666666_336700_peg_3073 and SEED_fig_6666666_336700_peg_3074 and SEED_fig_6666666_336700_peg_3081).
- Zinc [cytosol] + H+ [periplasm] + Potassium [periplasm] => H+ [cytosol] + Potassium [cytosol] + Zinc [periplasm]. Zinc transport out via antiport (periplasm), encoded by SEED_fig_6666666_336700_peg_2769.
- ATP [cytosol] + H2O [cytosol] + L-Arabinose [periplasm] => ADP [cytosol] + L-Arabinose [cytosol] + H+ [cytosol] + Phosphate [cytosol]. L-arabinose transport via ABC system (periplasm) (EC 3.6.3.17), encoded by SEED_fig_6666666_336700_peg_2209 or SEED_fig_6666666_336700_peg_3455.
- L-Arabinose [cytosol] + H+ [periplasm] => H+ [cytosol] + L-Arabinose [periplasm]. L-arabinose transport via proton antiport (periplasm), encoded by SEED_fig_6666666_336700_peg_2341.
- ATP [cytosol] + H2O [cytosol] + L-Arginine [periplasm] => ADP [cytosol] + L-Arginine [cytosol] + H+ [cytosol] + Phosphate [cytosol]. L-arginine transport via ABC system (periplasm) (EC 3.6.3.21), encoded by SEED_fig_6666666_336700_peg_1808 or SEED_fig_6666666_336700_peg_2651 or SEED_fig_6666666_336700_peg_2652 or (SEED_fig_6666666_336700_peg_2650 and SEED_fig_6666666_336700_peg_2652) or (SEED_fig_6666666_336700_peg_2650 and SEED_fig_6666666_336700_peg_2651 and SEED_fig_6666666_336700_peg_2652) or (SEED_fig_6666666_336700_peg_568 and SEED_fig_6666666_336700_peg_569 and SEED_fig_6666666_336700_peg_570 and SEED_fig_6666666_336700_peg_571).
- L-Arginine [cytosol] + H+ [periplasm] => H+ [cytosol] + L-Arginine [periplasm]. L-arginine transport out via proton antiport (cytoplasm to periplasm), encoded by SEED_fig_6666666_336700_peg_2797.
- H+ [periplasm] + Arsenate [periplasm] <=> Arsenate [cytosol] + H+ [cytosol]. Arsenate reversible transport via symport (periplasm), no gene assigned.
- Arsenate [cytosol] + Sodium [periplasm] => Sodium [cytosol] + Arsenate [periplasm]. Arsenate transporter via sodium antiport (periplasm), encoded by SEED_fig_6666666_336700_peg_1932.
- ATP [cytosol] + L-Cysteine [cytosol] + H2O [cytosol] => ADP [cytosol] + H+ [cytosol] + Phosphate [cytosol] + L-Cysteine [periplasm]. L-cysteine export via ABC system (cytoplasm to periplasm) (EC 3.6.3.21), encoded by SEED_fig_6666666_336700_peg_201 or (SEED_fig_6666666_336700_peg_200 and SEED_fig_6666666_336700_peg_201) or (SEED_fig_6666666_336700_peg_201 and SEED_fig_6666666_336700_peg_3997).
- ATP [cytosol] + H2O [cytosol] + L-Cysteine [periplasm] => ADP [cytosol] + L-Cysteine [cytosol] + H+ [cytosol] + Phosphate [cytosol]. L-cysteine uptake via ABC system (periplasm) (EC 3.6.3.21), encoded by SEED_fig_6666666_336700_peg_1813 and SEED_fig_6666666_336700_peg_2749.
- L-Cysteine [cytosol] => L-Cysteine [periplasm]. L-cysteine export via facilitated transport, encoded by SEED_fig_6666666_336700_peg_1114 or SEED_fig_6666666_336700_peg_3954 or SEED_fig_6666666_336700_peg_850.
- ATP [cytosol] + H2O [cytosol] + D Arabinose [periplasm] => ADP [cytosol] + H+ [cytosol] + Phosphate [cytosol] + D Arabinose [cytosol]. D-arabinose transport via ABC system (periplasm), encoded by SEED_fig_6666666_336700_peg_2639 or SEED_fig_6666666_336700_peg_3455.
- H+ [periplasm] + D Arabinose [cytosol] => H+ [cytosol] + D Arabinose [periplasm]. D-arabinose transport via proton antiport (periplasm), encoded by SEED_fig_6666666_336700_peg_2341 or SEED_fig_6666666_336700_peg_3065.
- ATP [cytosol] + Reduced glutathione [cytosol] + H2O [cytosol] => ADP [cytosol] + H+ [cytosol] + Phosphate [cytosol] + Reduced glutathione [periplasm]. Glutathione export via ABC system (cytoplasm to periplasm), encoded by SEED_fig_6666666_336700_peg_201 or (SEED_fig_6666666_336700_peg_200 and SEED_fig_6666666_336700_peg_201) or (SEED_fig_6666666_336700_peg_201 and SEED_fig_6666666_336700_peg_3997).
- ATP [cytosol] + H2O [cytosol] + Reduced glutathione [periplasm] => ADP [cytosol] + Reduced glutathione [cytosol] + H+ [cytosol] + Phosphate [cytosol]. Reduced glutathione via ABC system (periplasm), encoded by (SEED_fig_6666666_336700_peg_2816 and SEED_fig_6666666_336700_peg_2819 and SEED_fig_6666666_336700_peg_3462) or (SEED_fig_6666666_336700_peg_2816 and SEED_fig_6666666_336700_peg_3167 and SEED_fig_6666666_336700_peg_3462) or (SEED_fig_6666666_336700_peg_2816 and SEED_fig_6666666_336700_peg_2819 and SEED_fig_6666666_336700_peg_3167 and SEED_fig_6666666_336700_peg_3462) or (SEED_fig_6666666_336700_peg_2816 and SEED_fig_6666666_336700_peg_3167 and SEED_fig_6666666_336700_peg_3461 and SEED_fig_6666666_336700_peg_3462).
- H+ [cytosol] + Indole [cytosol] => H+ [periplasm] + Indole [periplasm]. Indole transport via proton symport, irreversible (periplasm), encoded by SEED_fig_6666666_336700_peg_1071 or SEED_fig_6666666_336700_peg_3003 or SEED_fig_6666666_336700_peg_3577 or (SEED_fig_6666666_336700_peg_3003 and SEED_fig_6666666_336700_peg_3578).
- H+ [periplasm] + Indole [periplasm] <=> H+ [cytosol] + Indole [cytosol]. Indole transport via proton symport, reversible (periplasm), no gene assigned.
- ATP [cytosol] + H2O [cytosol] + L-Lysine [periplasm] => ADP [cytosol] + H+ [cytosol] + L-Lysine [cytosol] + Phosphate [cytosol]. L-lysine transport via ABC system (periplasm) (EC 3.6.3.21), encoded by SEED_fig_6666666_336700_peg_2652 or (SEED_fig_6666666_336700_peg_1346 and SEED_fig_6666666_336700_peg_2956) or (SEED_fig_6666666_336700_peg_2650 and SEED_fig_6666666_336700_peg_2652) or (SEED_fig_6666666_336700_peg_2650 and SEED_fig_6666666_336700_peg_2651 and SEED_fig_6666666_336700_peg_2652).
- L-Lysine [cytosol] + H+ [periplasm] => H+ [cytosol] + L-Lysine [periplasm]. L-lysine transport out via proton antiport (cytoplasm to periplasm), encoded by SEED_fig_6666666_336700_peg_2797 or SEED_fig_6666666_336700_peg_640.
- H+ [periplasm] + Melibiose [periplasm] => H+ [cytosol] + Melibiose [cytosol]. Melibiose transport in via symport (periplasm), encoded by SEED_fig_6666666_336700_peg_2791.
- Melibiose [cytosol] + H+ [periplasm] => H+ [cytosol] + Melibiose [periplasm]. Melibiose transport in via antiport (periplasm), encoded by SEED_fig_6666666_336700_peg_2341.
- ATP [cytosol] + H2O [cytosol] + Spermidine [periplasm] => ADP [cytosol] + H+ [cytosol] + Phosphate [cytosol] + Spermidine [cytosol]. Spermidine transport via ABC system (periplasm) (EC 3.6.3.31), encoded by SEED_fig_6666666_336700_peg_3157 or (SEED_fig_6666666_336700_peg_2274 and SEED_fig_6666666_336700_peg_3157) or (SEED_fig_6666666_336700_peg_3129 and SEED_fig_6666666_336700_peg_3132 and SEED_fig_6666666_336700_peg_3444) or (SEED_fig_6666666_336700_peg_1467 and SEED_fig_6666666_336700_peg_1468 and SEED_fig_6666666_336700_peg_1469 and SEED_fig_6666666_336700_peg_1470) or (SEED_fig_6666666_336700_peg_1876 and SEED_fig_6666666_336700_peg_3129 and SEED_fig_6666666_336700_peg_3132 and SEED_fig_6666666_336700_peg_3444) or (SEED_fig_6666666_336700_peg_1876 and SEED_fig_6666666_336700_peg_3129 and SEED_fig_6666666_336700_peg_3444 and SEED_fig_6666666_336700_peg_3445).
- Spermidine [cytosol] + H+ [periplasm] => H+ [cytosol] + Spermidine [periplasm]. Spermidine transport out via proton antiport (periplasm), encoded by SEED_fig_6666666_336700_peg_953 or (SEED_fig_6666666_336700_peg_3089 and SEED_fig_6666666_336700_peg_953).
- ATP [cytosol] + H2O [cytosol] + L-Threonine [periplasm] => ADP [cytosol] + H+ [cytosol] + Phosphate [cytosol] + L-Threonine [cytosol]. L-threonine transport via ABC system (periplasm), encoded by (SEED_fig_6666666_336700_peg_1146 and SEED_fig_6666666_336700_peg_4) or (SEED_fig_6666666_336700_peg_1146 and SEED_fig_6666666_336700_peg_1710 and SEED_fig_6666666_336700_peg_4) or (SEED_fig_6666666_336700_peg_1146 and SEED_fig_6666666_336700_peg_2741 and SEED_fig_6666666_336700_peg_3660) or (SEED_fig_6666666_336700_peg_1707 and SEED_fig_6666666_336700_peg_1710 and SEED_fig_6666666_336700_peg_4 and SEED_fig_6666666_336700_peg_5) or (SEED_fig_6666666_336700_peg_1146 and SEED_fig_6666666_336700_peg_3660 and SEED_fig_6666666_336700_peg_4 and SEED_fig_6666666_336700_peg_433 and SEED_fig_6666666_336700_peg_5).
- L-Threonine [cytosol] + H+ [periplasm] => H+ [cytosol] + L-Threonine [periplasm]. L-threonine efflux transport via proton antiport (periplasm), encoded by SEED_fig_6666666_336700_peg_3745.